Fatty acid oxidation in Enterococcus faecalis UAA702
Subsystem of AGORA2 Enterococcus faecalis UAA702, a genome-scale metabolic model of Enterococcus faecalis UAA702, version 2.01. It holds 3 reactions and 5 genes.

1. Acetyl Coenzyme A Carboxylase, EC 6.4.1.2
   Acetyl-CoA + ATP + Bicarbonate => ADP + H+ + Malonyl-CoA + phosphate  (cytosol)
   Genes: UK1_RS04035

2. Malonyl Coenzyme A-Acp Transacylase, EC 2.3.1.85
   acyl carrier protein + Malonyl-CoA <=> CoA + Malonyl-[acyl-carrier protein]  (cytosol)
   Genes: UK1_RS16645

3. Acetyl Coenzyme A Acp Transacylase, EC 2.3.1.38
   acyl carrier protein + Acetyl-CoA <=> Acetyl-ACP + CoA  (cytosol)
   Genes: UK1_RS16660 and (UK1_RS16635 or UK1_RS05320)

Genes: UK1_RS04035, UK1_RS16660, UK1_RS16635, UK1_RS05320, UK1_RS16645